A KEGG organism pathway
Organism: Mannheimia haemolytica M42548 (Prokaryotes > Bacteria > other Gammaproteobacteria > Mannheimia) (part 6 of 6)
Projected from a reference pathway through KEGG orthologs, so not all of it need apply to this organism.

[Further reactions]
  5-Oxoproline <=> L-Glutamate. ATP + 5-Oxoproline + 2 H2O <=> ADP + Orthophosphate + L-Glutamate (R00251, EC 3.5.2.9). Catalysed by 5-oxoprolinase (ATP-hydrolysing) subunit A: ycsF (MHH_c10450); 5-oxoprolinase (ATP-hydrolysing) subunit B: MHH_c10470; 5-oxoprolinase (ATP-hydrolysing) subunit C: MHH_c10460.
  Propanoate <=> Propanoyl phosphate. ATP + Propanoate <=> ADP + Propanoyl phosphate (R01353, EC 2.7.2.1). Catalysed by acetate kinase: ackA.
  D-Tagatose 6-phosphate <=> D-Tagatose 1,6-bisphosphate. D-Tagatose 6-phosphate + ATP <=> D-Tagatose 1,6-bisphosphate + ADP (R03236, EC 2.7.1.11). Catalysed by 6-phosphofructokinase 1: pfkA.
  D-Tagatose 6-phosphate <=> D-Tagatose 1,6-bisphosphate. CTP + D-Tagatose 6-phosphate <=> CDP + D-Tagatose 1,6-bisphosphate (R03237, EC 2.7.1.11). Catalysed by 6-phosphofructokinase 1: pfkA.
  D-Tagatose 6-phosphate <=> D-Tagatose 1,6-bisphosphate. UTP + D-Tagatose 6-phosphate <=> UDP + D-Tagatose 1,6-bisphosphate (R03238, EC 2.7.1.11). Catalysed by 6-phosphofructokinase 1: pfkA.
  D-Tagatose 6-phosphate <=> D-Tagatose 1,6-bisphosphate. ITP + D-Tagatose 6-phosphate <=> IDP + D-Tagatose 1,6-bisphosphate (R03239, EC 2.7.1.11). Catalysed by 6-phosphofructokinase 1: pfkA.
  myo-Inositol 4-phosphate <=> myo-Inositol. myo-Inositol 4-phosphate + H2O <=> myo-Inositol + Orthophosphate (R01186, EC 3.1.3.25). Catalysed by myo-inositol-1(or 4)-monophosphatase: suhB.
  Glycerone <=> Glycerone phosphate. Phosphoenolpyruvate + Glycerone <=> Pyruvate + Glycerone phosphate (R01012, EC 2.7.1.121). Catalysed by phosphoenolpyruvate---glycerone phosphotransferase subunit DhaK: dhaK (MHH_c27690); phosphoenolpyruvate---glycerone phosphotransferase subunit DhaL: dhaL (MHH_c27700).
  5-Hydroxy-N-formylkynurenine <=> 5-Hydroxykynurenine. 5-Hydroxy-N-formylkynurenine + H2O <=> 5-Hydroxykynurenine + Formate (R04911, EC 3.5.1.9). Catalysed by arylformamidase: MHH_c07130.
  3,4-Dihydroxymandelaldehyde <=> 3,4-Dihydroxyphenylethyleneglycol. 3,4-Dihydroxyphenylethyleneglycol + NAD+ <=> 3,4-Dihydroxymandelaldehyde + NADH + H+ (R04880, EC 1.1.1.1). Catalysed by acetaldehyde dehydrogenase / alcohol dehydrogenase: adhE.
  L-Glutamate 5-semialdehyde <=> L-Glutamate. L-Glutamate 5-semialdehyde + NAD+ + H2O <=> L-Glutamate + NADH + H+ (R00245, EC 1.2.1.88). Catalysed by RHH-type transcriptional regulator, proline utilization regulon repressor / proline dehydrogenase / delta 1-pyrroline-5-carboxylate dehydrogenase: putA.
  3'-Phosphoadenylyl sulfate <=> Adenylyl sulfate. 3'-Phosphoadenylyl sulfate + H2O <=> Adenylyl sulfate + Orthophosphate (R00508, EC 3.1.3.7). Catalysed by 3'(2'), 5'-bisphosphate nucleotidase: cysQ (MHH_c01150).
  Lactose <=> alpha-D-Glucose + D-Galactose. Lactose + H2O <=> alpha-D-Glucose + D-Galactose (R01678, EC 3.2.1.23). Catalysed by beta-galactosidase: lacZ (MHH_c02100).
  Raffinose <=> Melibiose. Raffinose + H2O <=> Melibiose + D-Fructose (R02410, EC 3.2.1.26). Catalysed by beta-fructofuranosidase: sacA.
  Stachyose <=> D-Gal alpha 1->6D-Gal alpha 1->6D-Glucose. Stachyose + H2O <=> D-Gal alpha 1->6D-Gal alpha 1->6D-Glucose + D-Fructose (R03635, EC 3.2.1.26). Catalysed by beta-fructofuranosidase: sacA.
  sn-Glycerol 3-phosphate <=> Glycerone phosphate. sn-Glycerol 3-phosphate + NAD+ <=> Glycerone phosphate + NADH + H+ (R00842, EC 1.1.1.94). Catalysed by glycerol-3-phosphate dehydrogenase (NAD(P)+): gpsA (MHH_c01540).
  sn-Glycerol 3-phosphate <=> Glycerone phosphate. sn-Glycerol 3-phosphate + NADP+ <=> Glycerone phosphate + NADPH + H+ (R00844, EC 1.1.1.94). Catalysed by glycerol-3-phosphate dehydrogenase (NAD(P)+): gpsA.
  sn-Glycerol 3-phosphate <=> Glycerol. ATP + Glycerol <=> ADP + sn-Glycerol 3-phosphate (R00847, EC 2.7.1.30). Catalysed by glycerol kinase: glpK (MHH_c06820).
  sn-Glycerol 3-phosphate <=> Glycerone phosphate. sn-Glycerol 3-phosphate + FAD <=> Glycerone phosphate + FADH2 (R00848, EC 1.1.5.3). Catalysed by glycerol-3-phosphate dehydrogenase: glpD (MHH_c05580).
  sn-Glycerol 3-phosphate <=> 1-Acyl-sn-glycerol 3-phosphate. Acyl phosphate + sn-Glycerol 3-phosphate <=> 1-Acyl-sn-glycerol 3-phosphate + Orthophosphate (R12241, EC 2.3.1.275). Catalysed by acyl phosphate:glycerol-3-phosphate acyltransferase: plsY (MHH_c25980).
  1,2-Diacyl-sn-glycerol <=> Phosphatidate. ATP + 1,2-Diacyl-sn-glycerol <=> ADP + Phosphatidate (R02240, EC 2.7.1.107). Catalysed by diacylglycerol kinase (ATP): dgkA (MHH_c19810).
  N-Acetyl-D-glucosamine 6-phosphate <=> D-Glucosamine 6-phosphate. N-Acetyl-D-glucosamine 6-phosphate + H2O <=> D-Glucosamine 6-phosphate + Acetate (R02059, EC 3.5.1.25). Catalysed by N-acetylglucosamine-6-phosphate deacetylase: nagA (MHH_c10380).
  N-Acetyl-D-glucosamine 6-phosphate <=> N-Acetyl-D-mannosamine 6-phosphate (R02087, EC 5.1.3.9). Catalysed by N-acylglucosamine-6-phosphate 2-epimerase: nanE (MHH_c06050).
  N-Acetyl-D-glucosamine 6-phosphate <=> N-Acetylmuramic acid 6-phosphate. (R)-Lactate + N-Acetyl-D-glucosamine 6-phosphate <=> N-Acetylmuramic acid 6-phosphate + H2O (R08555, EC 4.2.1.126). Catalysed by N-acetylmuramic acid 6-phosphate etherase: murQ (MHH_c14740).
  Ethylene glycol <=> Glycolaldehyde. Ethylene glycol + NAD+ <=> Glycolaldehyde + NADH + H+ (R01781, EC 1.1.1.77). Catalysed by lactaldehyde reductase: fucO (MHH_c06200).
  CDP-diacylglycerol <=> Phosphatidylglycerophosphate. CDP-diacylglycerol + sn-Glycerol 3-phosphate <=> CMP + Phosphatidylglycerophosphate (R01801, EC 2.7.8.5). Catalysed by CDP-diacylglycerol---glycerol-3-phosphate 3-phosphatidyltransferase: pgsA (MHH_c13560).
  Phosphatidylglycerophosphate <=> Phosphatidylglycerol. Phosphatidylglycerophosphate + H2O <=> Phosphatidylglycerol + Orthophosphate (R02029, EC 3.1.3.27). Catalysed by phosphatidylglycerophosphatase A: pgpA (MHH_c27250); phosphatidylglycerophosphatase B: pgpB (MHH_c23410).
  D-Glucose 6-phosphate <=> D-Fructose 6-phosphate (R00771, EC 5.3.1.9). Catalysed by glucose-6-phosphate isomerase: pgi.
  Lactosylceramide <=> Glucosylceramide. Lactosylceramide + H2O <=> Glucosylceramide + D-Galactose (R03355, EC 3.2.1.23). Catalysed by beta-galactosidase: lacZ.
  Cys-Gly <=> Glycine + L-Cysteine. Cys-Gly + H2O <=> L-Cysteine + Glycine (R00899, EC 3.4.11.1, 3.4.11.2, 3.4.11.23, 3.4.13.-). Catalysed by leucyl aminopeptidase: pepA (MHH_c26330); aminopeptidase N: pepN (MHH_c10740); dipeptidase D: pepD (MHH_c12740); PepB aminopeptidase: pepB (MHH_c14380).
  Glutathione <=> R-S-Glutathione. RX + Glutathione <=> Halide + R-S-Glutathione (R03522, EC 2.5.1.18). Catalysed by glutathione S-transferase: gstA (MHH_c04450), gstB (MHH_c26500).
  R-S-Cysteinylglycine <=> S-Substituted L-cysteine. R-S-Cysteinylglycine + H2O <=> S-Substituted L-cysteine + Glycine (R04951, EC 3.4.11.1, 3.4.11.2, 3.4.11.23, 3.4.13.-). Catalysed by leucyl aminopeptidase: pepA; aminopeptidase N: pepN; dipeptidase D: pepD; PepB aminopeptidase: pepB.
  Glutathione disulfide <=> Glutathione. 2 Glutathione + NADP+ <=> Glutathione disulfide + NADPH + H+ (R00115, EC 1.8.1.7). Catalysed by glutathione reductase (NADPH): gor (MHH_c27060).
  Glutathione disulfide <=> Glutathione. 2 Glutathione + ROOH <=> Glutathione disulfide + H2O + ROH (R12578, EC 1.11.1.27). Catalysed by glutathione-dependent peroxiredoxin: glrX (MHH_c09230).
  Tetrathionate <=> Thiosulfate. Tetrathionate + 2 e- <=> 2 Thiosulfate (R10150). Catalysed by tetrathionate reductase subunit A: ttrA (MHH_c12810); tetrathionate reductase subunit B: ttrB (MHH_c12830); tetrathionate reductase subunit C: ttrC (MHH_c12820).
  L-Fucose <=> L-Fuculose (R03163, EC 5.3.1.25, 5.3.1.3). Catalysed by L-fucose/D-arabinose isomerase: fucI (MHH_c06290).
  L-Fuculose 1-phosphate <=> Glycerone phosphate. L-Fuculose 1-phosphate <=> Glycerone phosphate + (S)-Lactaldehyde (R02262, EC 4.1.2.17). Catalysed by L-fuculose-phosphate aldolase: fucA.
  Pyridoxal <=> Pyridoxal phosphate. Pyridoxal phosphate + H2O <=> Pyridoxal + Orthophosphate (R00173, EC 3.1.3.74). Catalysed by pyridoxal phosphatase: ybhA (MHH_c18360); sugar-phosphatase / pyridoxal phosphatase: MHH_c14430.
  4-Hydroxy-2-oxoglutarate <=> Glyoxylate. 4-Hydroxy-2-oxoglutarate <=> Pyruvate + Glyoxylate (R00470, EC 4.1.3.42). Catalysed by 2-dehydro-3-deoxyphosphogluconate aldolase / (4S)-4-hydroxy-2-oxoglutarate aldolase: eda.
  L-Asparagine <=> L-Aspartate. ATP + L-Aspartate + Ammonia <=> AMP + Diphosphate + L-Asparagine (R00483, EC 6.3.1.1). Catalysed by aspartate--ammonia ligase: asnA (MHH_c05860).
  L-Asparagine <=> L-Aspartate. L-Asparagine + H2O <=> L-Aspartate + Ammonia (R00485, EC 3.5.1.1). Catalysed by L-asparaginase: ansB1 (MHH_c00230), ansA (MHH_c20900).
  ITP <=> IMP. ITP + H2O <=> IMP + Diphosphate (R00720, EC 3.6.1.66). Catalysed by XTP/dITP diphosphohydrolase: rdgB.
  ITP <=> IDP. ATP + IDP <=> ADP + ITP (R00722, EC 2.7.4.6). Catalysed by nucleoside-diphosphate kinase: ndk.
  Ethanol <=> Acetaldehyde. Ethanol + NADP+ <=> Acetaldehyde + NADPH + H+ (R00746, EC 1.1.1.2). Catalysed by alcohol dehydrogenase (NADP+): adhP (MHH_c02720).
  Ethanol <=> Acetaldehyde. Ethanol + NAD+ <=> Acetaldehyde + NADH + H+ (R00754, EC 1.1.1.1). Catalysed by acetaldehyde dehydrogenase / alcohol dehydrogenase: adhE.
  D-Ribose <=> D-Ribose 5-phosphate. ATP + D-Ribose <=> ADP + D-Ribose 5-phosphate (R01051, EC 2.7.1.15). Catalysed by ribokinase: rbsK (MHH_c10310).
  ADP-ribose <=> D-Ribose 5-phosphate. ADP-ribose + H2O <=> AMP + D-Ribose 5-phosphate (R01054, EC 3.6.1.13, 3.6.1.-). Catalysed by ADP-ribose diphosphatase: nudF (MHH_c09040); ADP compounds hydrolase: nudE (MHH_c01160).
  Butanal <=> Butanoyl-CoA. Butanal + CoA + NAD+ <=> Butanoyl-CoA + NADH + H+ (R01172, EC 1.2.1.10). Catalysed by acetaldehyde dehydrogenase / alcohol dehydrogenase: adhE.
  Acyl-[acyl-carrier protein] <=> trans-2,3-Dehydroacyl-[acyl-carrier protein]. Acyl-[acyl-carrier protein] + NADP+ <=> trans-2,3-Dehydroacyl-[acyl-carrier protein] + NADPH + H+ (R01404, EC 1.3.1.10). Catalysed by enoyl-[acyl-carrier protein] reductase I: fabI.
  D-Xylose <=> D-Xylulose (R01432, EC 5.3.1.5). Catalysed by xylose isomerase: xylA.
  Deoxycytidine <=> dCMP. dCMP + H2O <=> Deoxycytidine + Orthophosphate (R01664, EC 3.1.3.5, 3.1.3.-). Catalysed by 5'/3'-nucleotidase: surE; pyrimidine 5'-nucleotidase: MHH_c00260; 5'-nucleotidase / UDP-sugar diphosphatase: ushA.
  Pyridoxal <=> Pyridoxamine. Pyridoxamine + H2O + Oxygen <=> Pyridoxal + Ammonia + Hydrogen peroxide (R01710, EC 1.4.3.5). Catalysed by pyridoxamine 5'-phosphate oxidase: pdxH.
  Pyridoxal <=> Pyridoxine. Pyridoxine + Oxygen <=> Pyridoxal + Hydrogen peroxide (R01711, EC 1.4.3.5). Catalysed by pyridoxamine 5'-phosphate oxidase: pdxH.
  (R)-S-Lactoylglutathione <=> (R)-Lactate. (R)-S-Lactoylglutathione + H2O <=> Glutathione + (R)-Lactate (R01736, EC 3.1.2.6). Catalysed by hydroxyacylglutathione hydrolase: MHH_c00320, gloB (MHH_c16130).
  O-Acetyl-L-homoserine <=> L-Homoserine. Acetyl-CoA + L-Homoserine <=> CoA + O-Acetyl-L-homoserine (R01776, EC 2.3.1.31). Catalysed by homoserine O-acetyltransferase/O-succinyltransferase: metX.
  O-Acetyl-L-homoserine <=> L-Homocysteine. O-Acetyl-L-homoserine + Thiosulfate + Thioredoxin + H+ <=> L-Homocysteine + Sulfite + Thioredoxin disulfide + Acetate (R02026). Catalysed by cystathionine gamma-synthase: metB.
  Mannitol <=> D-Mannitol 1-phosphate. D-Mannitol 1-phosphate + H2O <=> Mannitol + Orthophosphate (R02167, EC 3.1.3.22). Catalysed by mannitol-1-/sugar-/sorbitol-6-/2-deoxyglucose-6-phosphatase: yniC (MHH_c06580).
  D-Mannitol 1-phosphate <=> D-Fructose 6-phosphate. D-Mannitol 1-phosphate + NAD+ <=> D-Fructose 6-phosphate + NADH + H+ (R00758, EC 1.1.1.17). Catalysed by mannitol-1-phosphate 5-dehydrogenase: mtlD (MHH_c06620).
  Propane-1,2-diol <=> (S)-Lactaldehyde. Propane-1,2-diol + NAD+ <=> (S)-Lactaldehyde + NADH + H+ (R02257, EC 1.1.1.77). Catalysed by lactaldehyde reductase: fucO.
  (S)-Lactaldehyde <=> (S)-Lactate. (S)-Lactaldehyde + NAD+ + H2O <=> (S)-Lactate + NADH + H+ (R01446, EC 1.2.1.22). Catalysed by lactaldehyde dehydrogenase / glycolaldehyde dehydrogenase: aldA.
  Nicotinamide-beta-riboside <=> Nicotinamide. Nicotinamide-beta-riboside + Orthophosphate <=> Nicotinamide + alpha-D-Ribose 1-phosphate (R02294, EC 2.4.2.1). Catalysed by purine-nucleoside phosphorylase: deoD.
  Nicotinamide-beta-riboside <=> Nicotinamide D-ribonucleotide. Nicotinamide D-ribonucleotide + H2O <=> Nicotinamide-beta-riboside + Orthophosphate (R02323, EC 3.1.3.5). Catalysed by 5'/3'-nucleotidase: surE; 5'-nucleotidase / UDP-sugar diphosphatase: ushA.
  Nicotinamide D-ribonucleotide <=> NAD+. NAD+ + H2O <=> AMP + Nicotinamide D-ribonucleotide (R00103, EC 3.6.1.22). Catalysed by NAD+ diphosphatase: nudC.
  Nicotinamide D-ribonucleotide <=> NAD+. ATP + Nicotinamide D-ribonucleotide <=> Diphosphate + NAD+ (R00137, EC 2.7.7.1). Catalysed by HTH-type transcriptional regulator, transcriptional repressor of NAD biosynthesis genes: nadR.
  Nicotinamide D-ribonucleotide <=> Nicotinamide. Nicotinamide D-ribonucleotide + Diphosphate <=> Nicotinamide + 5-Phospho-alpha-D-ribose 1-diphosphate (R01271, EC 2.4.2.12). Catalysed by nicotinamide phosphoribosyltransferase: nadV (MHH_c20480).
  Nicotinamide-beta-riboside <=> Nicotinamide D-ribonucleotide. ATP + Nicotinamide-beta-riboside <=> ADP + Nicotinamide D-ribonucleotide (R02324, EC 2.7.1.22). Catalysed by HTH-type transcriptional regulator, transcriptional repressor of NAD biosynthesis genes: nadR.
  Deoxycytidine <=> Deoxyuridine. Deoxycytidine + H2O <=> Deoxyuridine + Ammonia (R02485, EC 3.5.4.5). Catalysed by cytidine deaminase: cdd.
  Deoxyuridine <=> dUMP. ATP + Deoxyuridine <=> ADP + dUMP (R02099, EC 2.7.1.21). Catalysed by thymidine kinase: tdk.
  Deoxyuridine <=> dUMP. dUMP + H2O <=> Deoxyuridine + Orthophosphate (R02102, EC 3.1.3.5, 3.1.3.-). Catalysed by 5'/3'-nucleotidase: surE; pyrimidine 5'-nucleotidase: MHH_c00260; 5'-nucleotidase / UDP-sugar diphosphatase: ushA.
  Deoxyuridine <=> Uracil. Deoxyuridine + Orthophosphate <=> Uracil + 2-Deoxy-D-ribose 1-phosphate (R02484, EC 2.4.2.3, 2.4.2.1). Catalysed by uridine phosphorylase: udp; purine-nucleoside phosphorylase: deoD.
  (R)-S-Lactoylglutathione <=> Methylglyoxal. (R)-S-Lactoylglutathione <=> Glutathione + Methylglyoxal (R02530, EC 4.4.1.5). Catalysed by lactoylglutathione lyase: gloA (MHH_c27540).
  Mannitol <=> D-Mannitol 1-phosphate. Protein N(pi)-phospho-L-histidine + Mannitol <=> Protein histidine + D-Mannitol 1-phosphate (R02704, EC 2.7.1.197). Catalysed by mannitol PTS system EIICBA or EIICB component: mtlA (MHH_c06610).
  beta-D-Fructose 6-phosphate <=> alpha-D-Glucose 6-phosphate. alpha-D-Glucose 6-phosphate <=> beta-D-Fructose 6-phosphate (R02740, EC 5.3.1.9). Catalysed by glucose-6-phosphate isomerase: pgi.
  2-Deoxy-D-ribose 5-phosphate <=> D-Glyceraldehyde 3-phosphate. 2-Deoxy-D-ribose 5-phosphate <=> D-Glyceraldehyde 3-phosphate + Acetaldehyde (R01066, EC 4.1.2.4). Catalysed by deoxyribose-phosphate aldolase: deoC (MHH_c26560).
  2-Deoxy-D-ribose 5-phosphate <=> Deoxyribose. 2-Deoxy-D-ribose 5-phosphate + ADP <=> Deoxyribose + ATP (R02750, EC 2.7.1.15). Catalysed by ribokinase: rbsK.
  3-Oxoacyl-[acyl-carrier protein] <=> (3R)-3-Hydroxyacyl-[acyl-carrier protein]. (3R)-3-Hydroxyacyl-[acyl-carrier protein] + NADP+ <=> 3-Oxoacyl-[acyl-carrier protein] + NADPH + H+ (R02767, EC 1.1.1.100). Catalysed by 3-oxoacyl-[acyl-carrier protein] reductase: fabG1, fabG2.
  (3R)-3-Hydroxyacyl-[acyl-carrier protein] <=> trans-2,3-Dehydroacyl-[acyl-carrier protein]. (3R)-3-Hydroxyacyl-[acyl-carrier protein] <=> trans-2,3-Dehydroacyl-[acyl-carrier protein] + H2O (R10208, EC 4.2.1.59). Catalysed by 3-hydroxyacyl-[acyl-carrier protein] dehydratase / trans-2-decenoyl-[acyl-carrier protein] isomerase: fabA; 3-hydroxyacyl-[acyl-carrier-protein] dehydratase: fabZ.
  UDP-N-acetylmuramoyl-L-alanine <=> UDP-N-acetylmuramoyl-L-alanyl-D-glutamate. ATP + UDP-N-acetylmuramoyl-L-alanine + D-Glutamate <=> ADP + Orthophosphate + UDP-N-acetylmuramoyl-L-alanyl-D-glutamate (R02783, EC 6.3.2.9). Catalysed by UDP-N-acetylmuramoylalanine--D-glutamate ligase: murD (MHH_c00770).
  UDP-N-acetylmuramoyl-L-alanyl-gamma-D-glutamyl-L-lysine <=> UDPMurNAc(oyl-L-Ala-D-gamma-Glu-L-Lys-D-Ala-D-Ala). ATP + UDP-N-acetylmuramoyl-L-alanyl-gamma-D-glutamyl-L-lysine + D-Alanyl-D-alanine <=> ADP + Orthophosphate + UDPMurNAc(oyl-L-Ala-D-gamma-Glu-L-Lys-D-Ala-D-Ala) (R04573, EC 6.3.2.10). Catalysed by UDP-N-acetylmuramoyl-tripeptide--D-alanyl-D-alanine ligase: murF.
  UDPMurNAc(oyl-L-Ala-D-gamma-Glu-L-Lys-D-Ala-D-Ala) <=> MurAc(oyl-L-Ala-D-gamma-Glu-L-Lys-D-Ala-D-Ala)-diphospho-undecaprenol. UDPMurNAc(oyl-L-Ala-D-gamma-Glu-L-Lys-D-Ala-D-Ala) + di-trans,poly-cis-Undecaprenyl phosphate <=> UMP + MurAc(oyl-L-Ala-D-gamma-Glu-L-Lys-D-Ala-D-Ala)-diphospho-undecaprenol (R05629, EC 2.7.8.13). Catalysed by phospho-N-acetylmuramoyl-pentapeptide-transferase: mraY.
  MurAc(oyl-L-Ala-D-gamma-Glu-L-Lys-D-Ala-D-Ala)-diphospho-undecaprenol <=> Undecaprenyl-diphospho-N-acetylmuramoyl-(N-acetylglucosamine)-L-alanyl-gamma-D-glutamyl-L-lysyl-D-alanyl-D-alanine. MurAc(oyl-L-Ala-D-gamma-Glu-L-Lys-D-Ala-D-Ala)-diphospho-undecaprenol + UDP-N-acetyl-alpha-D-glucosamine <=> Undecaprenyl-diphospho-N-acetylmuramoyl-(N-acetylglucosamine)-L-alanyl-gamma-D-glutamyl-L-lysyl-D-alanyl-D-alanine + UDP (R05662, EC 2.4.1.227). Catalysed by UDP-N-acetylglucosamine--N-acetylmuramyl-(pentapeptide) pyrophosphoryl-undecaprenol N-acetylglucosamine transferase: murG.
  XTP <=> Xanthosine 5'-phosphate. XTP + H2O <=> Xanthosine 5'-phosphate + Diphosphate (R02720, EC 3.6.1.66). Catalysed by XTP/dITP diphosphohydrolase: rdgB.
  Pantetheine <=> Pantetheine 4'-phosphate. ATP + Pantetheine <=> ADP + Pantetheine 4'-phosphate (R02971, EC 2.7.1.33). Catalysed by type I pantothenate kinase: coaA.
  UDP-N-acetylmuramoyl-L-alanine <=> UDP-N-acetylmuramate. ATP + UDP-N-acetylmuramate + L-Alanine <=> ADP + Orthophosphate + UDP-N-acetylmuramoyl-L-alanine (R03193, EC 6.3.2.8). Catalysed by UDP-N-acetylmuramate--alanine ligase: murC (MHH_c00800).
  O-Acetyl-L-homoserine <=> L-Cystathionine. O-Acetyl-L-homoserine + L-Cysteine <=> L-Cystathionine + Acetate (R03217, EC 2.5.1.48). Catalysed by cystathionine gamma-synthase: metB.
  3-Hydroxyphenylacetate <=> 3,4-Dihydroxyphenylacetate. 3-Hydroxyphenylacetate + Oxygen + NADH + H+ <=> 3,4-Dihydroxyphenylacetate + NAD+ + H2O (R03299, EC 1.14.14.9). Catalysed by flavin reductase (NADH): hpaC.
  2',3'-Cyclic AMP <=> 3'-AMP. 2',3'-Cyclic AMP + H2O <=> 3'-AMP (R03537, EC 3.1.4.16). Catalysed by 2',3'-cyclic-nucleotide 2'-phosphodiesterase / 3'-nucleotidase: MHH_c04180, cpdB (MHH_c20490).
  3'-AMP <=> Adenosine. 3'-AMP + H2O <=> Adenosine + Orthophosphate (R01562, EC 3.1.3.6). Catalysed by 2',3'-cyclic-nucleotide 2'-phosphodiesterase / 3'-nucleotidase: MHH_c04180, cpdB; 5'/3'-nucleotidase: surE.
  2',3'-Cyclic UMP <=> 3'-UMP. 2',3'-Cyclic UMP + H2O <=> 3'-UMP (R03538, EC 3.1.4.16). Catalysed by 2',3'-cyclic-nucleotide 2'-phosphodiesterase / 3'-nucleotidase: MHH_c04180, cpdB.
  3'-UMP <=> Uridine. 3'-UMP + H2O <=> Uridine + Orthophosphate (R01877, EC 3.1.3.6). Catalysed by 2',3'-cyclic-nucleotide 2'-phosphodiesterase / 3'-nucleotidase: MHH_c04180, cpdB; 5'/3'-nucleotidase: surE.
  Carbamate <=> Carbamoyl phosphate. ATP + Carbamate <=> ADP + Carbamoyl phosphate (R01395, EC 6.3.5.5). Catalysed by carbamoyl-phosphate synthase large subunit: carB; carbamoyl-phosphate synthase small subunit: carA.
  Selenophosphoric acid <=> L-Selenocysteinyl-tRNA(Sec). L-Seryl-tRNA(Sec) + Selenophosphoric acid <=> L-Selenocysteinyl-tRNA(Sec) + Orthophosphate (R08219, EC 2.9.1.1). Catalysed by L-seryl-tRNA(Ser) seleniumtransferase: selA (MHH_c06070).
  Glutaminyl-tRNA <=> L-Glutamine. ATP + L-Glutamine + tRNA(Gln) <=> AMP + Diphosphate + Glutaminyl-tRNA (R03652, EC 6.1.1.18). Catalysed by glutaminyl-tRNA synthetase: glnS (MHH_c21110).
  Phylloquinone <=> Phylloquinol. Phylloquinone + NADH + H+ <=> Phylloquinol + NAD+ (R03816, EC 1.6.5.2). Catalysed by NAD(P)H dehydrogenase (quinone): MHH_c08860.
  2',3'-Cyclic CMP <=> 3'-CMP. 2',3'-Cyclic CMP + H2O <=> 3'-CMP (R03929, EC 3.1.4.16). Catalysed by 2',3'-cyclic-nucleotide 2'-phosphodiesterase / 3'-nucleotidase: MHH_c04180, cpdB.
  3'-CMP <=> Cytidine. 3'-CMP + H2O <=> Cytidine + Orthophosphate (R02370, EC 3.1.3.6). Catalysed by 2',3'-cyclic-nucleotide 2'-phosphodiesterase / 3'-nucleotidase: MHH_c04180, cpdB; 5'/3'-nucleotidase: surE.
  GM3 <=> Lactosylceramide. Lactosylceramide + N-Acetylneuraminate <=> GM3 + H2O (R03491, EC 3.2.1.18). Catalysed by sialidase-1: MHH_c21420.
  L-Selenocysteine <=> L-Selenocystathionine. O-Phosphorylhomoserine + L-Selenocysteine <=> L-Selenocystathionine + Orthophosphate (R04944, EC 2.5.1.48). Catalysed by cystathionine gamma-synthase: metB.
  L-Selenocystathionine <=> Selenohomocysteine. L-Selenocystathionine + H2O <=> Selenohomocysteine + Ammonia + Pyruvate (R04941, EC 4.4.1.13). Catalysed by cysteine-S-conjugate beta-lyase: metC.
  Selenohomocysteine <=> L-Selenomethionine. Selenohomocysteine + 5-Methyltetrahydropteroyltri-L-glutamate <=> L-Selenomethionine + Tetrahydropteroyltri-L-glutamate (R09365, EC 2.1.1.13, 2.1.1.14). Catalysed by 5-methyltetrahydrofolate--homocysteine methyltransferase: metH1; 5-methyltetrahydropteroyltriglutamate--homocysteine methyltransferase: metE.
  L-Selenomethionine <=> Selenomethionyl-tRNA(Met). ATP + L-Selenomethionine + tRNA(Met) <=> AMP + Diphosphate + Selenomethionyl-tRNA(Met) (R04773, EC 6.1.1.10). Catalysed by methionyl-tRNA synthetase: metG (MHH_c13830).
  L-Selenocysteine <=> L-Selenocystathionine. O-Succinyl-L-homoserine + L-Selenocysteine <=> L-Selenocystathionine + Succinate (R04946, EC 2.5.1.48). Catalysed by cystathionine gamma-synthase: metB.
  2',3'-Cyclic GMP <=> Guanosine 3'-phosphate. 2',3'-Cyclic GMP + H2O <=> Guanosine 3'-phosphate (R05135, EC 3.1.4.16). Catalysed by 2',3'-cyclic-nucleotide 2'-phosphodiesterase / 3'-nucleotidase: MHH_c04180, cpdB.
  Guanosine 3'-phosphate <=> Guanosine. Guanosine 3'-phosphate + H2O <=> Guanosine + Orthophosphate (R02148, EC 3.1.3.6). Catalysed by 2',3'-cyclic-nucleotide 2'-phosphodiesterase / 3'-nucleotidase: MHH_c04180, cpdB; 5'/3'-nucleotidase: surE.
  trans-3-Chloroallyl aldehyde <=> trans-3-Chloro-2-propene-1-ol. trans-3-Chloro-2-propene-1-ol + NAD+ <=> trans-3-Chloroallyl aldehyde + NADH + H+ (R05233, EC 1.1.1.1). Catalysed by acetaldehyde dehydrogenase / alcohol dehydrogenase: adhE.
  cis-3-Chloroallyl aldehyde <=> cis-3-Chloro-2-propene-1-ol. cis-3-Chloro-2-propene-1-ol + NAD+ <=> cis-3-Chloroallyl aldehyde + NADH + H+ (R05234, EC 1.1.1.1). Catalysed by acetaldehyde dehydrogenase / alcohol dehydrogenase: adhE.
  D-Sorbitol <=> Sorbitol 6-phosphate. Protein N(pi)-phospho-L-histidine + D-Sorbitol <=> Protein histidine + Sorbitol 6-phosphate (R05820, EC 2.7.1.198). Catalysed by glucitol/sorbitol PTS system EIIA component: srlB (MHH_c06550); glucitol/sorbitol PTS system EIIB component: srlE (MHH_c06540); glucitol/sorbitol PTS system EIIC component: srlA (MHH_c06530).
  Sorbitol 6-phosphate <=> D-Fructose 6-phosphate. Sorbitol 6-phosphate + NAD+ <=> D-Fructose 6-phosphate + NADH + H+ (R07133, EC 1.1.1.140). Catalysed by sorbitol-6-phosphate 2-dehydrogenase: srlD (MHH_c06560).
  FADH2 <=> FAD. FADH2 + NAD+ <=> FAD + NADH + H+ (R09748, EC 1.5.1.36). Catalysed by flavin reductase (NADH): hpaC.
  Reduced riboflavin <=> Riboflavin. Reduced riboflavin + NAD+ <=> Riboflavin + NADH + H+ (R09750, EC 1.5.1.36). Catalysed by flavin reductase (NADH): hpaC.
  1D-chiro-Inositol <=> 1-Keto-D-chiro-inositol. 1D-chiro-Inositol + NAD+ <=> 1-Keto-D-chiro-inositol + NADH + H+ (R09951, EC 1.1.1.369). Catalysed by myo-inositol 2-dehydrogenase / D-chiro-inositol 1-dehydrogenase: MHH_c07880.
  L-Allothreonine <=> L-2-Amino-3-oxobutanoic acid. L-Allothreonine + NADP+ <=> L-2-Amino-3-oxobutanoic acid + NADPH + H+ (R10851, EC 1.1.1.381). Catalysed by 3-hydroxy acid dehydrogenase / malonic semialdehyde reductase: fabG3.
  (S)-2-Aminobutanoate <=> 2-Oxobutanoate. (S)-2-Aminobutanoate + 2-Oxoglutarate <=> 2-Oxobutanoate + L-Glutamate (R10991, EC 2.6.1.42). Catalysed by branched-chain amino acid aminotransferase: ilvE.
  H. pylori KDO2-lipid IVA <=> Stearoyl-KDO2-lipid IVA. Octadecanoyl-[acyl-carrier protein] + H. pylori KDO2-lipid IVA <=> Stearoyl-KDO2-lipid IVA + Acyl-carrier protein (R12193, EC 2.3.1.-). Catalysed by Kdo2-lipid IVA lauroyltransferase/acyltransferase: htrB.
  Acyl-[acyl-carrier protein] <=> Acyl phosphate. Acyl-[acyl-carrier protein] + Orthophosphate <=> Acyl phosphate + Acyl-carrier protein (R12240, EC 2.3.1.274). Catalysed by phosphate acyltransferase: plsX (MHH_c09340).
  Acyl-[acyl-carrier protein] + Malonyl-[acyl-carrier protein] <=> 3-Oxoacyl-[acyl-carrier protein] + CO2 + Acyl-carrier protein (R02768, EC 2.3.1.179, 2.3.1.41). Catalysed by 3-oxoacyl-[acyl-carrier-protein] synthase I: fabF2, fabB2; 3-oxoacyl-[acyl-carrier-protein] synthase II: fabB1.

[Other genes on the map]
  atpB (MHH_c05770): ATP synthase F0 complex - subunit a AtpB [K02108]
  atpF (MHH_c05790): ATP synthase F0 complex - subunit b AtpF [K02109]
  atpE (MHH_c05780): ATP synthase F0 complex - subunit c AtpE [K02110]
  atpA (MHH_c05810): ATP synthase F1 complex - subunit alpha AtpA [K02111; EC 7.1.2.2, 7.2.2.1]
  atpD (MHH_c05830): ATP synthase F1 complex - subunit beta AtpD [K02112; EC 7.1.2.2, 7.2.2.1]
  atpH (MHH_c05800): ATP synthase F1 complex - subunit delta AtpH [K02113]
  atpC (MHH_c05840): ATP synthase F1 complex - subunit epsilon AtpC [K02114]
  atpG (MHH_c05820): ATP synthase F1 complex - subunit gamma AtpG [K02115]
  fucU (MHH_c06260): L-fucose mutarotase FucU [K02431; EC 5.1.3.29]
  nagB (MHH_c10370): glucosamine-6-phosphate deaminase NagB [K02564; EC 3.5.99.6]
  rfaC (MHH_c01620): ADP-heptose:lipopolysaccharide heptosyltransferase 1 [K02841; EC 2.4.99.23]
  rfaF (MHH_c01630): ADP-heptose:lipopolysaccharide heptosyltransferase 2 [K02843; EC 2.4.99.24]
  MHH_c07160: glutaredoxin-related protein [K03532]
  torC (MHH_c08970): trimethylamine N-oxide reductase - cytochrome c-type protein TorC [K03532]
  torD (MHH_c08990): chaperone protein TorD [K03533]
  ftsI (MHH_c00730): penicillin-binding protein FtsI [K03587; EC 3.4.16.4]
  mtgA (MHH_c17420): monofunctional biosynthetic peptidoglycan transglycosylase MtgA [K03814; EC 2.4.99.28]
  ndh (MHH_c13080): NADH:ubiquinone oxidoreductase II Ndh [K03885; EC 1.6.5.9]
  mrcB (MHH_c02120): penicillin-binding protein 1B MrcB [K05365; EC 2.4.99.28, 3.4.16.4]
  mrcA (MHH_c27170): penicillin-binding protein 1 MrcA [K05366; EC 2.4.99.28, 3.4.16.4]
  mrdA (MHH_c04850): penicillin-binding protein 2 MrdA [K05515; EC 3.4.16.4]
  dacA (MHH_c04820): D-alanyl-D-alanine carboxypeptidase DacA [K07258; EC 3.4.16.4]
  dacB (MHH_c13800): D-alanyl-D-alanine carboxypeptidase DacB [K07259; EC 3.4.16.4, 3.4.21.-]
  torY (MHH_c20180): trimethylamine N-oxide reductase III - c-type cytochrome protein TorY [K07821]

This pathway is Metabolic pathways - Mannheimia haemolytica M42548.
KEGG pathway mhx01100

[Modules complete in this genome]
  Valine/isoleucine biosynthesis, pyruvate => valine / 2-oxobutanoate => isoleucine (M00019)
  Serine biosynthesis, glycerate-3P => serine (M00020)
  Cysteine biosynthesis, serine => cysteine (M00021)
  Shikimate pathway, phosphoenolpyruvate + erythrose-4P => chorismate (M00022)
  Tetrahydrofolate biosynthesis, GTP => THF (M00126)
  Fumarate reductase, prokaryotes (M00150)
  Histidine biosynthesis, PRPP => histidine (M00026)
  Ornithine biosynthesis, glutamate => ornithine (M00028)
  De novo purine biosynthesis, PRPP + glutamine => IMP (M00048)
  Adenine ribonucleotide biosynthesis, IMP => ADP,ATP (M00049)
  Guanine ribonucleotide biosynthesis, IMP => GDP,GTP (M00050)
  Pyrimidine ribonucleotide biosynthesis, UMP => UDP/UTP,CDP/CTP (M00052)
  Deoxyribonucleotide biosynthesis, ADP/GDP/CDP/UDP => dATP/dGTP/dCTP/dUTP (M00053)
  beta-Oxidation, acyl-CoA synthesis (M00086)
  KDO2-lipid A biosynthesis, Raetz pathway, LpxL-LpxM type (M00060)
  CMP-KDO biosynthesis, ribulose-5P => CMP-KDO (M00063)
  ADP-LDmanHep biosynthesis, sedoheptulose-7P => ADP-LDmanHep (M00064)
  Citrate cycle, first carbon oxidation, oxaloacetate => 2-oxoglutarate (M00010)
  Citrate cycle, second carbon oxidation, 2-oxoglutarate => oxaloacetate (M00011)
  Glycolysis, core module involving three-carbon compounds (M00002)
  Gluconeogenesis, oxaloacetate => fructose-6P (M00003)
  Pentose phosphate pathway (Pentose phosphate cycle) (M00004)
  PRPP biosynthesis, ribose-5P => PRPP (M00005)
  Pentose phosphate pathway, oxidative phase, glucose-6P => ribulose-5P (M00006)
  Menaquinone biosynthesis, chorismate (+ polyprenyl-PP) => menaquinol (M00116)
  Ubiquinone biosynthesis, prokaryotes, chorismate (+ polyprenyl-PP) => ubiquinol (M00117)
  Pentose phosphate pathway, non-oxidative phase, fructose-6P => ribose-5P (M00007)
  Citrate cycle (TCA cycle, Krebs cycle) (M00009)
  Proline biosynthesis, glutamate => proline (M00015)
  Lysine biosynthesis, succinyl-DAP pathway, aspartate => lysine (M00016)
  Methionine biosynthesis, aspartate => homoserine => methionine (M00017)
  Threonine biosynthesis, aspartate => homoserine => threonine (M00018)
  Coenzyme A biosynthesis, pantothenate => CoA (M00120)
  Heme biosynthesis, plants and bacteria, glutamate => heme (M00121)
  Biotin biosynthesis, pimeloyl-ACP/CoA => biotin (M00123)
  Ascorbate degradation, ascorbate => D-xylulose-5P (M00550)
  Galactose degradation, Leloir pathway, galactose => alpha-D-glucose-1P (M00632)
  UDP-Gal biosynthesis, Gal => UDP-Gal (M00554)
  Isoleucine biosynthesis, threonine => 2-oxobutanoate => isoleucine (M00570)
  Pimeloyl-ACP biosynthesis, BioC-BioH pathway, malonyl-ACP => pimeloyl-ACP (M00572)
  F-type ATPase, prokaryotes and chloroplasts (M00157)
  Phosphate acetyltransferase-acetate kinase pathway, acetyl-CoA => acetate (M00579)
  Leucine biosynthesis, 2-oxoisovalerate => 2-oxoisocaproate (M00432)
  Fatty acid biosynthesis, initiation (M00082)
  Fatty acid biosynthesis, elongation (M00083)
  CAM (Crassulacean acid metabolism), dark (M00168)
  Pyruvate oxidation, pyruvate => acetyl-CoA (M00307)
  Phosphatidylethanolamine (PE) biosynthesis, PA => PS => PE (M00093)
  Arginine biosynthesis, ornithine => arginine (M00844)
  Glycogen biosynthesis, glucose-1P => glycogen/starch (M00854)
  Lipoic acid biosynthesis, plants and bacteria, octanoyl-ACP => dihydrolipoyl-E2/H (M00881)
  Molybdenum cofactor biosynthesis, GTP => molybdenum cofactor (M00880)
  Pyrimidine deoxyribonucleotide biosynthesis, UDP => dTTP (M00938)
  CMP-Neu5Ac biosynthesis, bacteria, UDP-GlcNAc => CMP-Neu5Ac (M00922)
  Proline degradation, proline => glutamate (M00970)
  UDP-GlcNAc biosynthesis, prokaryotes, Fru-6P => UDP-GlcNAc (M00909)
  Pyridoxal phosphate biosynthesis, R5P + glyceraldehyde-3P + glutamine => pyridoxal-P (M00916)
  Thiamine salvage pathway, HMP/HET => TMP (M00899)
  UDP-MurNAc biosynthesis, Fru-6P => UDP-MurNAc (M00995)
  PreQ1 biosynthesis, GTP => 7-Aminomethyl-7-deazaguanine (M00988)
  UDP-ManNAcA biosynthesis, UDP-GlcNAc => UDP-ManNAcA (M01014)
